1415775.6 (emmamglass/PATHGENN): Valine, leucine and isoleucine degradation
Organism: Clostridium baratii str. Sullivan
9 reactions and 5 genes.
The model file names no subsystems; reactions are grouped by the subsystem or pathway that their identifiers have in BiGG, VMH, KEGG or MetaCyc, so a group may be only a fragment of its pathway.
Identifiers like boz:DBV39_08730 are KEGG genes, often of other species, which seem to stand in for this genome's matching genes.

- Isovaleryl-CoA + FAD <-> Dimethylacryloyl-CoA + FADH2 in the cytosol. Isovaleryl-Coa Dehydrogenase (EC 1.3.8.4, 1.3.99.10, 1.3.99.3), encoded by boz:DBV39_08730 or dalk:DSCA_58830.
- 3-Oxo-2-methylpropanoate + H2O + NAD <-> Methylmalonate + NADH + 2 H+ in the cytosol. (S)-Methylmalonate semialdehyde:NAD+ oxidoreductase (EC 1.2.1.3), encoded by cbv:U729_1455.
- L-Valine + 2-Oxoglutarate <-> L-Glutamate + 3-Methyl-2-oxobutanoate in the cytosol. Valine Transaminase (EC 2.6.1.42, 2.6.1.6), encoded by cbv:U729_2758.
- L-Isoleucine + 2-Oxoglutarate <-> L-Glutamate + 3MOP in the cytosol. Isoleucine Transaminase (EC 2.6.1.42), encoded by cbv:U729_2758.
- L-Leucine + 2-Oxoglutarate <-> L-Glutamate + 4MOP in the cytosol. BRANCHED-CHAINAMINOTRANSFERLEU-RXN (EC 2.6.1.42, 2.6.1.6, 2.6.1.67), encoded by cbv:U729_2758.
- 4MOP + TPP + H+ <-> 3-Methyl-1-hydroxybutyl-TPP + CO2 in the cytosol. 3-methyl-2-oxobutanoate dehydrogenase, 4-Methyl-2-oxopentanoate transforming (EC 1.2.4.4), encoded by nba:CUN60_05185.
- TPP + H+ + 3MOP <-> 2-Methyl-1-hydroxybutyl-TPP + CO2 in the cytosol. 3-methyl-2-oxobutanoate dehydrogenase, 3-Methyl-2-oxopentanoate transforming (EC 1.2.4.4), encoded by nba:CUN60_05185.
- TPP + H+ + 3-Methyl-2-oxobutanoate <-> CO2 + 2-Methyl-1-hydroxypropyl-TPP in the cytosol. 3-methyl-2-oxobutanoate dehydrogenase (EC 1.2.4.4), encoded by nba:CUN60_05185.
- 2-Methyl-1-hydroxypropyl-TPP + Lipoamide <-> TPP + S-(2-Methylpropionyl)-dihydrolipoamide in the cytosol. 3-methyl-2-oxobutanoate dehydrogenase, 2-Methyl-1-hydroxypropyl-ThPP transforming (EC 1.2.4.4), encoded by nba:CUN60_05185.

Genes: boz:DBV39_08730, dalk:DSCA_58830, cbv:U729_1455, nba:CUN60_05185, cbv:U729_2758